Flavobacterium johnsonia johnsoniae UW101 SEED model (ModelSEED/ProjectNotebooks): Leucine Degradation and HMG-CoA Metabolism
Organism: an organism or community that the file does not name
9 reactions and 9 genes.

1. 3-Methylcrotonoyl-CoA:carbon-dioxide ligase (ADP-forming) (rxn02889), EC 6.4.1.4
   ATP + H2CO3 + Dimethylacryloyl-CoA ⇌ ADP + Phosphate + H+ + 3-Methylglutaconyl-CoA  (cytosol)
   Genes: peg.2535

2. (S)-3-Hydroxy-3-methylglutaryl-CoA hydro-lyase (rxn01504), EC 4.2.1.18
   HMG-CoA ⇌ H2O + 3-Methylglutaconyl-CoA  (cytosol)
   Genes: peg.595

3. L-Leucine:2-oxoglutarate aminotransferase (rxn00806), EC 2.6.1.6
   2-Oxoglutarate + L-Leucine ⇌ L-Glutamate + 4MOP  (cytosol)
   Genes: peg.4731

4. rxn07432, EC 1.2.4.4
   TPP + H+ + 4MOP → CO2 + 3-Methyl-1-hydroxybutyl-TPP  (cytosol)
   Genes: peg.2824

5. rxn07433, EC 1.2.4.4
   Lipoamide + 3-Methyl-1-hydroxybutyl-TPP ⇌ TPP + S-(3-Methylbutanoyl)-dihydrolipoamide-E  (cytosol)
   Genes: peg.2824

6. 3-methylbutanoyl-CoA:enzyme N6-(dihydrolipoyl)lysine (rxn06586), EC 2.3.1.168
   Dihydrolipoamide + Isovaleryl-CoA ⇌ CoA + S-(3-Methylbutanoyl)-dihydrolipoamide-E  (cytosol)
   Genes: peg.4949

7. L-leucine:NAD+ oxidoreductase(deaminating) (rxn00804), EC 1.4.1.9
   H2O + NAD + L-Leucine ⇌ NADH + NH3 + H+ + 4MOP  (cytosol)
   Genes: peg.2191

8. (S)-3-Hydroxy-3-methylglutaryl-CoA acetoacetate-lyase (rxn00991), EC 4.1.3.4
   HMG-CoA ⇌ Acetyl-CoA + Acetoacetate  (cytosol)
   Genes: peg.2203

9. Succinyl-CoA:3-oxo-acid CoA-transferase (rxn00290), EC 2.8.3.5
   Succinyl-CoA + Acetoacetate ⇌ Succinate + Acetoacetyl-CoA  (cytosol)
   Genes: peg.883 and peg.884

Genes: peg.2535, peg.595, peg.2824, peg.883, peg.884, peg.4731, peg.2203, peg.4949, peg.2191